iDT1278_n (alexander-alleman/Azotobactervinelandii_metabolicmodel): Folate biosynthesis
Organism: an organism or community that the file does not name
4 reactions and 2 genes.
The model file names no subsystems; reactions are grouped by the subsystem or pathway that their identifiers have in BiGG, VMH, KEGG or MetaCyc, so a group may be only a fragment of its pathway.

- H+ + NADH + Folate -> NAD+ + 7,8-Dihydrofolate in the cytosol. Dihydrofolate:NAD+ oxidoreductase (EC 1.5.1.3), encoded by Avin_48090.
- 2 H+ + 2 NADH + Folate -> 2 NAD+ + 5,6,7,8-Tetrahydrofolate in the cytosol. 5,6,7,8-Tetrahydrofolate:NAD+ oxidoreductase (EC 1.5.1.3), encoded by Avin_48090.
- 2 H+ + 2 NADPH + Folate -> 5,6,7,8-Tetrahydrofolate + 2 NADP+ in the cytosol. 5,6,7,8-Tetrahydrofolate:NADP+ oxidoreductase (EC 1.5.1.3), encoded by Avin_48090.
- 10-Formyltetrahydrofolate + ATP + L-Glutamate -> ADP + Phosphate + 10-Formyltetrahydrofolyl L-glutamate in the cytosol. 10-Formyltetrahydrofolate:L-glutamate ligase (ADP-forming) (EC 6.3.2.17), encoded by Avin_34150.

Genes: Avin_48090, Avin_34150